Pathway: Ascorbate and aldarate metabolism - Bifidobacterium breve S27
KEGG pathway bbrs00053
Organism: Bifidobacterium breve S27 (Prokaryotes > Bacteria > Actinomycetota > Bifidobacterium)
Projected from a reference pathway through KEGG orthologs, so not all of it need apply to this organism.
Class: Metabolism > Carbohydrate metabolism

## Reactions
Ascorbate => L-Ascorbate 6-phosphate. Protein N(pi)-phospho-L-histidine + Ascorbate <=> Protein histidine + L-Ascorbate 6-phosphate (R07671, EC 2.7.1.194). Catalysed by ascorbate PTS system EIIA or EIIAB component: BS27_1884; ascorbate PTS system EIIB component: BS27_1883; ascorbate PTS system EIIC component: BS27_1882.
D-Glucuronolactone <=> D-Glucarate. D-Glucuronolactone + NAD+ + 2 H2O <=> D-Glucarate + NADH + H+ (R02957, EC 1.2.1.3). Catalysed by aldehyde dehydrogenase (NAD+): aldH (BS27_0577).
2,5-Dioxopentanoate <=> 2-Oxoglutarate. 2,5-Dioxopentanoate + NADP+ + H2O <=> 2-Oxoglutarate + NADPH + H+ (R00264, EC 1.2.1.3). Catalysed by aldehyde dehydrogenase (NAD+): aldH.
